KBase model GCF_001908775.1: Citrate cycle (TCA cycle)
Organism: Xanthomonas hortorum pv. gardneri
12 reactions and 12 genes.
The model file names no subsystems; reactions are grouped by the subsystem or pathway that their identifiers have in BiGG, VMH, KEGG or MetaCyc, so a group may be only a fragment of its pathway.

1. (S)-malate:NAD+ oxidoreductase, EC 1.1.1.299, 1.1.1.37
   NAD + L-Malate <=> NADH + Oxaloacetate + H+  (cytosol)
   Genes: BI317_RS05825

2. acetyl-CoA:oxaloacetate C-acetyltransferase (thioester-hydrolysing), EC 2.3.3.1, 2.3.3.16, 2.3.3.3
   H2O + Acetyl-CoA + Oxaloacetate => CoA + H+ + Citrate  (cytosol)
   Genes: BI317_RS19035

3. citrate hydro-lyase (cis-aconitate-forming), EC 4.2.1.3, 4.2.1.4
   Citrate <=> H2O + cis-Aconitate  (cytosol)
   Genes: BI317_RS13340 or BI317_RS13355

4. isocitrate hydro-lyase (cis-aconitate-forming), EC 4.2.1.3
   Isocitrate <=> H2O + cis-Aconitate  (cytosol)
   Genes: BI317_RS13340 or BI317_RS13355

5. Succinate:CoA ligase (ADP-forming), EC 6.2.1.5
   ATP + CoA + Succinate <=> ADP + Phosphate + Succinyl-CoA  (cytosol)
   Genes: BI317_RS18135 and BI317_RS18140

6. succinyl-CoA:enzyme N6-(dihydrolipoyl)lysine S-succinyltransferase, EC 2.3.1.61
   Succinyl-CoA + Dihydrolipoamide <=> CoA + S-Succinyldihydrolipoamide  (cytosol)
   Genes: BI317_RS15565

7. 3-Carboxy-1-hydroxypropyl-ThPP:lipoamde, EC 1.2.4.2
   Lipoamide + 3-Carboxy-1-hydroxypropyl-ThPP <=> TPP + S-Succinyldihydrolipoamide  (cytosol)
   Genes: BI317_RS15560

8. 2-Oxoglutarate:Thiamin diphosphate 2-oxidoreductase(decarboxylating, EC 1.2.4.2
   2-Oxoglutarate + TPP + H+ => CO2 + 3-Carboxy-1-hydroxypropyl-ThPP  (cytosol)
   Genes: BI317_RS15560

9. Isocitrate:NAD+ oxidoreductase (decarboxylating), EC 1.1.1.286, 1.1.1.41
   NAD + Isocitrate => NADH + CO2 + 2-Oxoglutarate  (cytosol)
   Genes: BI317_RS06020

10. (S)-malate hydro-lyase (fumarate-forming), EC 4.2.1.2
   L-Malate <=> H2O + Fumarate  (cytosol)
   Genes: BI317_RS08555 or BI317_RS15525

11. Isocitrate:NADP+ oxidoreductase (decarboxylating), EC 1.1.1.42
   NADP + Isocitrate <=> NADPH + H+ + Oxalosuccinate  (cytosol)
   Genes: BI317_RS03310

12. oxalosuccinate carboxy-lyase (2-oxoglutarate-forming), EC 1.1.1.42, 4.1.1.-
   H+ + Oxalosuccinate => CO2 + 2-Oxoglutarate  (cytosol)
   Genes: BI317_RS03310

Genes: BI317_RS03310, BI317_RS15560, BI317_RS15565, BI317_RS05825, BI317_RS18135, BI317_RS18140, BI317_RS06020, BI317_RS08555, BI317_RS15525, BI317_RS13340, BI317_RS13355, BI317_RS19035